One subsystem of JX_bin_5_pep (JianfengLiu1/Biohydrogen_GEMs_iMeta), a genome-scale metabolic model of an organism or community that the file does not name: 49 reactions and 36 genes.
The model file names no subsystems; reactions are grouped by the subsystem or pathway that their identifiers have in BiGG, VMH, KEGG or MetaCyc, so a group may be only a fragment of its pathway.

1. 1,3-propanediol dehydrogenase
   3-Hydroxypropanal + H+ + NADPH <=> 1,3-Propanediol + NADP+  (cytosol)

2. Alcohol dehydrogenase (glycerol), EC 1.1.1.21, 1.1.1.72
   D-Glyceraldehyde + H+ + NADH <=> Glycerol + NAD+  (cytosol)
   Genes: JX_bin_5_GM000155

3. Glycerol kinase, EC 2.7.1.30
   ATP + Glycerol => ADP + Glycerol 3-phosphate + H+  (cytosol)
   Genes: JX_bin_5_GM000868

4. Glycerol-3-phosphate dehydrogenase (NADP), EC 1.1.1.94
   Glycerol 3-phosphate + NADP+ <=> Dihydroxyacetone phosphate + H+ + NADPH  (cytosol)
   Genes: JX_bin_5_GM001571

5. Tagatose-bisphosphate aldolase, EC 4.1.2.40
   D-Tagatose 1,6-biphosphate <=> Dihydroxyacetone phosphate + Glyceraldehyde 3-phosphate  (cytosol)

6. 3,5-cyclic-nucleotide phosphodiesterase
   Cyclic diguanosine monophosphate + H2O => 5-Phosphoguanylyl(3->5)guanosine + H+  (cytosol)
   Genes: JX_bin_5_GM000092 or JX_bin_5_GM000602

7. D-fructose 1-phosphate phosphatase
   D-Fructose 1-phosphate + H2O => D-Fructose + Phosphate  (cytosol)
   Genes: JX_bin_5_GM001294

8. Glucosamine-6-phosphate deaminase, EC 3.5.99.6
   D-Glucosamine 6-phosphate + H2O => D-Fructose 6-phosphate + Ammonium  (cytosol)
   Genes: JX_bin_5_GM001114

9. D-fructose 6-phosphate phosphatase
   D-Fructose 6-phosphate + H2O => D-Fructose + Phosphate  (cytosol)
   Genes: JX_bin_5_GM001294

10. Mannose-6-phosphate isomerase, EC 5.3.1.8
   D-Mannose 6-phosphate <=> D-Fructose 6-phosphate  (cytosol)
   Genes: JX_bin_5_GM000663

11. Galactarate dehydratase, EC 4.2.1.42
   D-Galactarate => 5-Dehydro-4-deoxy-D-glucarate + H2O  (cytosol)
   Genes: JX_bin_5_GM000737

12. A-galactosidase (melibiose), EC 3.2.1.22
   H2O + Melibiose => D-Galactose + D-Glucose  (cytosol)
   Genes: JX_bin_5_GM000064 or JX_bin_5_GM000869

13. Galactokinase, EC 2.7.1.6
   ATP + D-Galactose <=> ADP + Alpha-D-Galactose 1-phosphate + H+  (cytosol)
   Genes: JX_bin_5_GM000292

14. UDPglucose--hexose-1-phosphate uridylyltransferase, EC 2.7.7.12
   Alpha-D-Galactose 1-phosphate + UDPglucose <=> D-Glucose 1-phosphate + UDPgalactose  (cytosol)
   Genes: JX_bin_5_GM000216

15. Maltodextrin phosphorylase (maltoheptaose), EC 2.4.1.1
   Maltoheptaose + Phosphate <=> D-Glucose 1-phosphate + Maltohexaose  (cytosol)

16. Phosphoglucomutase, EC 5.4.2.2, 5.4.2.5, 5.4.2.8
   D-Glucose 1-phosphate <=> D-Glucose 6-phosphate  (cytosol)
   Genes: JX_bin_5_GM001115 or JX_bin_5_GM001287

17. Maltodextrin glucosidase (maltohexaose), EC 3.2.1.20
   H2O + Maltohexaose => D-Glucose + Maltopentaose  (cytosol)
   Genes: JX_bin_5_GM000240

18. Maltodextrin glucosidase (maltopentaose), EC 3.2.1.20, 3.2.1.74
   H2O + Maltopentaose => D-Glucose + Maltotetraose  (cytosol)
   Genes: JX_bin_5_GM000240

19. Maltodextrin glucosidase (maltotetraose)
   H2O + Maltotetraose => D-Glucose + Maltotriose  (cytosol)
   Genes: JX_bin_5_GM000240

20. Maltodextrin glucosidase (maltotriose), EC 3.2.1.20
   H2O + Maltotriose => D-Glucose + Maltose  (cytosol)
   Genes: JX_bin_5_GM000240

21. UDPglucose 4-epimerase, EC 5.1.3.2
   UDPglucose <=> UDPgalactose  (cytosol)
   Genes: JX_bin_5_GM000203 or JX_bin_5_GM000291 or JX_bin_5_GM000431

22. Glycine transaminase, EC 2.6.1.4, 2.6.1.44
   L-Glutamate + Glyoxylate => 2-Oxoglutarate + Glycine  (cytosol)
   Genes: JX_bin_5_GM001204

23. Taurine dioxygenase, EC 1.14.11.17
   2-Oxoglutarate + O2 + Taurine => Aminoacetaldehyde + CO2 + H+ + Sulfite + Succinate  (cytosol)

24. Hydroxypyruvate isomerase, EC 5.3.1.22
   Hydroxypyruvate <=> 2-Hydroxy-3-oxopropanoate  (cytosol)

25. Tartronate semialdehyde reductase, EC 1.1.1.60
   2-Hydroxy-3-oxopropanoate + H+ + NADH <=> (R)-Glycerate + NAD+  (cytosol)

26. Hydroxypyruvate reductase (NADH), EC 1.1.1.26, 1.1.1.29, 1.1.1.81
   H+ + Hydroxypyruvate + NADH => (R)-Glycerate + NAD+  (cytosol)
   Genes: JX_bin_5_GM000689 or JX_bin_5_GM001468

27. Hydroxypyruvate reductase (NADPH), EC 1.1.1.79, 1.1.1.81
   H+ + Hydroxypyruvate + NADPH => (R)-Glycerate + NADP+  (cytosol)
   Genes: JX_bin_5_GM000689

28. B-galactosidase, EC 3.2.1.108, 3.2.1.23
   H2O + Lactose => D-Galactose + D-Glucose  (cytosol)
   Genes: JX_bin_5_GM000644

29. Lacaldehyde reductase (S-propane-1,2-diol forming), EC 1.1.1.77
   H+ + L-Lactaldehyde + NADH <=> (S)-Propane-1,2-diol + NAD+  (cytosol)
   Genes: JX_bin_5_GM000155

30. 2-O-alpha-mannosyl-6-phosphate-D-glycerate hydrolase, EC 3.2.1.170
   H2O + 2(alpha-D-Mannosyl-6-phosphate)-D-glycerate => (R)-Glycerate + D-Mannose 6-phosphate  (cytosol)
   Genes: JX_bin_5_GM001712

31. Mannose 6-phosphate phosphatase
   H2O + D-Mannose 6-phosphate => D-Mannose + Phosphate  (cytosol)
   Genes: JX_bin_5_GM001294

32. Hexokinase (D-mannose:ATP), EC 2.7.1.1, 2.7.1.7
   ATP + D-Mannose => ADP + H+ + D-Mannose 6-phosphate  (cytosol)

33. Phosphomannomutase, EC 5.4.2.8
   D-Mannose 1-phosphate <=> D-Mannose 6-phosphate  (cytosol)
   Genes: JX_bin_5_GM000184 or JX_bin_5_GM000984

34. Maltodextrin glucosidase (maltoheptaose), EC 3.2.1.20
   H2O + Maltoheptaose => D-Glucose + Maltohexaose  (cytosol)
   Genes: JX_bin_5_GM000240

35. Methylmalonyl-CoA decarboxylase, EC 4.1.1.41, 4.1.1.9
   H+ + (S)-Methylmalonyl-CoA => CO2 + Propanoyl-CoA  (cytosol)

36. Phosphate acetyltransferase, EC 2.3.1.222, 2.3.1.8
   Phosphate + Propanoyl-CoA => CoA + Propanoyl phosphate  (cytosol)

37. 2-Oxobutanoate formate lyase, EC 2.3.1.54
   2-Oxobutanoate + CoA => Formate + Propanoyl-CoA  (cytosol)
   Genes: JX_bin_5_GM000607 or (JX_bin_5_GM000111 and JX_bin_5_GM000608) or (JX_bin_5_GM000607 and JX_bin_5_GM000608)

38. Phosphopentomutase, EC 5.4.2.2, 5.4.2.7
   Alpha-D-Ribose 1-phosphate <=> Alpha-D-Ribose 5-phosphate  (cytosol)
   Genes: JX_bin_5_GM000923

39. Ribose 5-phosphate phosphatase
   H2O + Alpha-D-Ribose 5-phosphate => Phosphate + D-Ribose  (cytosol)
   Genes: JX_bin_5_GM001294

40. Ribokinase, EC 2.7.1.15
   ATP + D-Ribose => ADP + H+ + Alpha-D-Ribose 5-phosphate  (cytosol)
   Genes: JX_bin_5_GM000236

41. Phosphopentomutase 2 (deoxyribose), EC 5.4.2.7
   2-Deoxy-D-ribose 1-phosphate <=> 2-Deoxy-D-ribose 5-phosphate  (cytosol)
   Genes: JX_bin_5_GM000923

42. Deoxyribose-phosphate aldolase, EC 4.1.2.4
   2-Deoxy-D-ribose 5-phosphate => Acetaldehyde + Glyceraldehyde 3-phosphate  (cytosol)
   Genes: JX_bin_5_GM001194

43. Sucrose hydrolyzing enzyme, EC 2.4.1.10, 2.4.1.4, 2.4.1.9, 3.2.1.10, 3.2.1.20, 3.2.1.26, 3.2.1.48
   H2O + Sucrose => D-Fructose + D-Glucose  (cytosol)
   Genes: JX_bin_5_GM000240

44. Trehalose-6-phosphate hydrolase, EC 3.2.1.122, 3.2.1.93
   H2O + Alpha,alpha'-Trehalose 6-phosphate => D-Glucose 6-phosphate + D-Glucose  (cytosol)
   Genes: JX_bin_5_GM000240

45. Acyl-CoA dehydrogenase (pentanoyl-CoA)
   FAD + Pentanoyl-CoA <=> FADH2 + Pent-2-enoyl-CoA  (cytosol)
   Genes: JX_bin_5_GM000852

46. Xylose isomerase, EC 5.3.1.5
   D-Xylose <=> D-Xylulose  (cytosol)

47. Xylulokinase, EC 2.7.1.17
   ATP + D-Xylulose => ADP + H+ + D-Xylulose 5-phosphate  (cytosol)
   Genes: JX_bin_5_GM000317 or JX_bin_5_GM000463

48. Phenylacetate-CoA ligase, EC 6.2.1.30
   ATP + CoA + Phenylacetic acid => AMP + Phenylacetyl-CoA + Diphosphate  (cytosol)
   Genes: JX_bin_5_GM000986

49. Phenylacetyl-CoA thioesterase
   H2O + Phenylacetyl-CoA => CoA + H+ + Phenylacetic acid  (cytosol)

Genes: JX_bin_5_GM000155, JX_bin_5_GM000092, JX_bin_5_GM000602, JX_bin_5_GM001194, JX_bin_5_GM001294, JX_bin_5_GM001571, JX_bin_5_GM001114, JX_bin_5_GM000737, JX_bin_5_GM000292, JX_bin_5_GM000064, JX_bin_5_GM000869, JX_bin_5_GM000868, JX_bin_5_GM001204, JX_bin_5_GM000689, JX_bin_5_GM001468, JX_bin_5_GM000644, JX_bin_5_GM000663, JX_bin_5_GM001712, JX_bin_5_GM000240, JX_bin_5_GM000607, JX_bin_5_GM000111, JX_bin_5_GM000608, JX_bin_5_GM000986, JX_bin_5_GM001115, JX_bin_5_GM001287, JX_bin_5_GM000184, JX_bin_5_GM000984, JX_bin_5_GM000923, JX_bin_5_GM000236, JX_bin_5_GM000203, JX_bin_5_GM000291, JX_bin_5_GM000431, JX_bin_5_GM000216, JX_bin_5_GM000852, JX_bin_5_GM000317, JX_bin_5_GM000463

Subsystem: Alternate Carbon Metabolism